One subsystem of AGORA 1.03 Peptoniphilus harei ACS-146-V-Sch2b, a genome-scale metabolic model of Peptoniphilus harei ACS-146-V-Sch2b: 12 reactions and 1 gene.

1. 2-hydroxyglutarate dehydrogenase
   2-Oxoglutarate + proton + Nicotinamide adenine dinucleotide - reduced <=> 2-hydroxyglutarate + Nicotinamide adenine dinucleotide  (cytosol)

2. (E)-Glutaconate CoA-transferase (2-hydroxyglutarate)
   2-hydroxyglutarate + Acetyl-CoA + proton <=> 2-hydroxyglutaryl-CoA + acetate  (cytosol)

3. 2-hydroxyglutaryl-CoA dehydratase
   2-hydroxyglutaryl-CoA => Glutaconoyl-CoA + Water  (cytosol)

4. Glutaconyl-CoA decarboxylase
   Glutaconoyl-CoA [cytosol] + Sodium [cytosol] => crotonoyl-CoA(4-) [cytosol] + carbon dioxide [cytosol] + Sodium [extracellular space]

5. acyl-CoA dehydrogenase (butanoyl-CoA)
   crotonoyl-CoA(4-) + proton + Nicotinamide adenine dinucleotide - reduced => Butanoyl-CoA + Nicotinamide adenine dinucleotide  (cytosol)

6. Butyryl-CoA:acetate CoA-transferase
   acetate + Butanoyl-CoA => Acetyl-CoA + butyrate  (cytosol)

7. (E)-Glutaconate CoA-transferase (glutarate)
   Acetyl-CoA + Glutarate <=> acetate + glutaryl-CoA(5-)  (cytosol)

8. Glutaryl-CoA dehydrogenase
   Flavin adenine dinucleotide oxidized + glutaryl-CoA(5-) + proton => Flavin adenine dinucleotide reduced + Glutaconoyl-CoA  (cytosol)

9. Conversion of crotonoyl-CoA to butyryl-CoA by Bcd-Etf complex
   crotonoyl-CoA(4-) + Oxidized ferredoxin + 2 proton + 2 Nicotinamide adenine dinucleotide - reduced <=> Butanoyl-CoA + Reduced ferredoxin + 2 Nicotinamide adenine dinucleotide  (cytosol)

10. Ferredoxin:NAD oxidoreductase, generating a proton motive force
   Reduced ferredoxin [cytosol] + Nicotinamide adenine dinucleotide [cytosol] <=> Oxidized ferredoxin [cytosol] + proton [extracellular space] + Nicotinamide adenine dinucleotide - reduced [cytosol]

11. acetoacetyl-CoA reductase reversible
   Acetoacetyl-CoA + proton + Nicotinamide adenine dinucleotide phosphate - reduced => (S)-3-hydroxybutanoyl-CoA(4-) + Nicotinamide adenine dinucleotide phosphate  (cytosol)
   Genes: g.3675.peg.780 or g.3675.peg.780

12. (S)-3-Hydroxybutanoyl-coa[c] 3-epimerase
   (S)-3-hydroxybutanoyl-CoA(4-) <=> (R)-3-hydroxybutanoyl-CoA(4-)  (cytosol)

Subsystem: Butanoate metabolism